Metabolic pathways - Seriola lalandi dorsalis (Yellowtail amberjack) (part 3 of 13)
KEGG pathway slal01100
Organism: Seriola lalandi dorsalis (Yellowtail amberjack) (Eukaryotes > Animals > Fishes > other Teleostei)
Projected from a reference pathway through KEGG orthologs, so not all of it need apply to this organism.

Adenine ribonucleotide degradation, AMP => Urate (module M00958, complete in this genome)
4) Adenosine <=> Inosine. Adenosine + H2O <=> Inosine + Ammonia (R01560, EC 3.5.4.4). Catalysed by adenosine deaminase: ada (111644175); purine-nucleoside/S-methyl-5'-thioadenosine phosphorylase / adenosine deaminase: lacc1; adenosine deaminase CECR1: 111656506, 111660000, ada2a (111666104).
5) Inosine <=> Hypoxanthine. Inosine + Orthophosphate <=> Hypoxanthine + alpha-D-Ribose 1-phosphate (R01863, EC 2.4.2.1). Catalysed by purine-nucleoside phosphorylase: pnp4b (111644712), pnp5a (111647238), pnp6 (111655717), pnp4a (111662304), 111668376; purine-nucleoside/S-methyl-5'-thioadenosine phosphorylase / adenosine deaminase: lacc1.
6) Hypoxanthine <=> Xanthine. Hypoxanthine + NAD+ + H2O <=> Xanthine + NADH + H+ (R01768, EC 1.17.1.4). Catalysed by xanthine dehydrogenase/oxidase: xdh (111646897). Alternatively: Hypoxanthine + Oxygen + H2O <=> Xanthine + Hydrogen peroxide (R01769, EC 1.17.3.2). Catalysed by xanthine dehydrogenase/oxidase: xdh.
7) Xanthine <=> Urate. Xanthine + NAD+ + H2O <=> Urate + NADH + H+ (R02103, EC 1.17.1.4). Catalysed by xanthine dehydrogenase/oxidase: xdh. Alternatively: Xanthine + H2O + Oxygen <=> Urate + Hydrogen peroxide (R02107, EC 1.17.3.2). Catalysed by xanthine dehydrogenase/oxidase: xdh.

Deoxyribonucleotide biosynthesis, ADP/GDP/CDP/UDP => dATP/dGTP/dCTP/dUTP (module M00053, complete in this genome)
1) ADP <=> dADP. dADP + Thioredoxin disulfide + H2O <=> Thioredoxin + ADP (R02017, EC 1.17.4.1). Catalysed by ribonucleoside-diphosphate reductase subunit M1: 111653898, 111654130; ribonucleoside-diphosphate reductase subunit M2: rrm2b (111659207), 111672555, rrm2 (111672665).
2) dADP <=> dATP. ATP + dADP <=> ADP + dATP (R01137, EC 2.7.4.6). Catalysed by nucleoside-diphosphate kinase: nme4 (111646771), nme3 (111649100), 111649501, nme6 (111652675), nme7 (111656937), 111661638; adenylate/nucleoside-diphosphate kinase: ak9 (111650571), 111653262.
3) New starting compound: GDP <=> dGDP. dGDP + Thioredoxin disulfide + H2O <=> GDP + Thioredoxin (R02019, EC 1.17.4.1). Catalysed by ribonucleoside-diphosphate reductase subunit M1: 111653898, 111654130; ribonucleoside-diphosphate reductase subunit M2: rrm2b, 111672555, rrm2.
4) dGDP <=> dGTP. ATP + dGDP <=> ADP + dGTP (R01857, EC 2.7.4.6). Catalysed by nucleoside-diphosphate kinase: nme4, nme3, 111649501, nme6, nme7, 111661638; adenylate/nucleoside-diphosphate kinase: ak9, 111653262.
5) New starting compound: CDP <=> dCDP. dCDP + Thioredoxin disulfide + H2O <=> Thioredoxin + CDP (R02024, EC 1.17.4.1). Catalysed by ribonucleoside-diphosphate reductase subunit M1: 111653898, 111654130; ribonucleoside-diphosphate reductase subunit M2: rrm2b, 111672555, rrm2.
6) dCDP <=> dCTP. ATP + dCDP <=> ADP + dCTP (R02326, EC 2.7.4.6). Catalysed by nucleoside-diphosphate kinase: nme4, nme3, 111649501, nme6, nme7, 111661638; adenylate/nucleoside-diphosphate kinase: ak9, 111653262.
7) New starting compound: UDP <=> dUDP. dUDP + Thioredoxin disulfide + H2O <=> Thioredoxin + UDP (R02018, EC 1.17.4.1). Catalysed by ribonucleoside-diphosphate reductase subunit M1: 111653898, 111654130; ribonucleoside-diphosphate reductase subunit M2: rrm2b, 111672555, rrm2.
8) dUDP <=> dUTP. ATP + dUDP <=> ADP + dUTP (R02331, EC 2.7.4.6). Catalysed by nucleoside-diphosphate kinase: nme4, nme3, 111649501, nme6, nme7, 111661638; adenylate/nucleoside-diphosphate kinase: ak9, 111653262.

Heparan sulfate degradation (module M00078, complete in this genome)
1) Heparan sulfate <=> (GlcA)2 (GlcN)1 (GlcNAc)1 (LIdoA)1 (S)4. Heparan sulfate + H2O <=> Heparan sulfate + G13034 (R07811, EC 3.2.1.166, 3.2.1.-). Catalysed by heparanase: 111651357, 111652372; heparanase 2: hpse2 (111654696).
2) (GlcA)2 (GlcN)1 (GlcNAc)1 (LIdoA)1 (S)4 <=> (GlcA)2 (GlcN)1 (GlcNAc)1 (LIdoA)1 (S)3. G13034 + H2O <=> G13035 + Sulfate (R07812, EC 3.1.6.13). Catalysed by iduronate 2-sulfatase: ids (111646415).
3) (GlcA)2 (GlcN)1 (GlcNAc)1 (LIdoA)1 (S)3 <=> (GlcA)2 (GlcN)1 (GlcNAc)1 (S)3. G13035 + H2O <=> G13036 + L-Iduronic acid (R07813, EC 3.2.1.76). Catalysed by L-iduronidase: idua (111645089).
4) (GlcA)2 (GlcN)1 (GlcNAc)1 (S)3 <=> (GlcA)2 (GlcN)1 (GlcNAc)1 (S)2. G13036 + H2O <=> G13037 + Sulfate (R07814, EC 3.10.1.1). Catalysed by N-sulfoglucosamine sulfohydrolase: sgsh (111666628).
5) (GlcA)2 (GlcN)1 (GlcNAc)1 (S)2 <=> (GlcA)2 (GlcNAc)2 (S)2. Acetyl-CoA + G13037 <=> CoA + G13038 (R07815, EC 2.3.1.78). Catalysed by heparan-alpha-glucosaminide N-acetyltransferase: hgsnat (111664520), 111669430.
6) (GlcA)2 (GlcNAc)2 (S)2 <=> (GlcA)2 (GlcNAc)1 (S)2. G13038 + H2O <=> G13039 + N-Acetyl-D-glucosamine (R07816, EC 3.2.1.50). Catalysed by alpha-N-acetylglucosaminidase: naglu (111664275).
7) (GlcA)2 (GlcNAc)1 (S)2 <=> (GlcA)2 (GlcNAc)1 (S)1. Reaction R07817. No gene is listed for this step.
8) (GlcA)2 (GlcNAc)1 (S)1 <=> (GlcA)1 (GlcNAc)1 (S)1. G13040 + H2O <=> G09660 + D-Glucuronate (R07818, EC 3.2.1.31). Catalysed by beta-glucuronidase: gusb.
9) (GlcA)1 (GlcNAc)1 (S)1 <=> (GlcA)1 (GlcNAc)1. G09660 + H2O <=> G02632 + Sulfate (R07819, EC 3.1.6.14). Catalysed by N-acetylglucosamine-6-sulfatase: gnsb (111659475), gnsa (111669098).

beta-Oxidation, peroxisome, VLCFA (module M00861, complete in this genome)
1) (6Z,9Z,12Z,15Z,18Z,21Z)-Tetracosahexaenoyl-CoA => (2E,6Z,9Z,12Z,15Z,18Z,21Z)-Tetracosaheptaenoyl-CoA. (6Z,9Z,12Z,15Z,18Z,21Z)-Tetracosahexaenoyl-CoA + Oxygen <=> (2E,6Z,9Z,12Z,15Z,18Z,21Z)-Tetracosaheptaenoyl-CoA + Hydrogen peroxide (R07934, EC 1.3.3.6). Catalysed by acyl-CoA oxidase: acox1, acox3.
2) (2E,6Z,9Z,12Z,15Z,18Z,21Z)-Tetracosaheptaenoyl-CoA => (3R,6Z,9Z,12Z,15Z,18Z,21Z)-3-Hydroxytetracosahexaenoyl-CoA. (3R,6Z,9Z,12Z,15Z,18Z,21Z)-3-Hydroxytetracosahexaenoyl-CoA <=> (2E,6Z,9Z,12Z,15Z,18Z,21Z)-Tetracosaheptaenoyl-CoA + H2O (R07935, EC 4.2.1.119). Catalysed by (3R)-3-hydroxyacyl-CoA dehydrogenase / 3a,7a,12a-trihydroxy-5b-cholest-24-enoyl-CoA hydratase / enoyl-CoA hydratase 2: hsd17b4 (111645149).
3) (3R,6Z,9Z,12Z,15Z,18Z,21Z)-3-Hydroxytetracosahexaenoyl-CoA => (6Z,9Z,12Z,15Z,18Z,21Z)-3-Oxotetracosahexaenoyl-CoA. (3R,6Z,9Z,12Z,15Z,18Z,21Z)-3-Hydroxytetracosahexaenoyl-CoA + NAD+ <=> (6Z,9Z,12Z,15Z,18Z,21Z)-3-Oxotetracosahexaenoyl-CoA + NADH + H+ (R07936, EC 1.1.1.-). Catalysed by (3R)-3-hydroxyacyl-CoA dehydrogenase / 3a,7a,12a-trihydroxy-5b-cholest-24-enoyl-CoA hydratase / enoyl-CoA hydratase 2: hsd17b4.
4) (6Z,9Z,12Z,15Z,18Z,21Z)-3-Oxotetracosahexaenoyl-CoA => (4Z,7Z,10Z,13Z,16Z,19Z)-Docosahexaenoyl-CoA. (4Z,7Z,10Z,13Z,16Z,19Z)-Docosahexaenoyl-CoA + Acetyl-CoA <=> CoA + (6Z,9Z,12Z,15Z,18Z,21Z)-3-Oxotetracosahexaenoyl-CoA (R07937, EC 2.3.1.16, 2.3.1.176). Catalysed by acetyl-CoA acyltransferase 1: acaa1; sterol carrier protein 2: scp2a (111670554).
5) New starting compound: (6Z,9Z,12Z,15Z,18Z)-Tetracosapentaenoyl-CoA => (2E,6Z,9Z,12Z,15Z,18Z)-Tetracosahexaenoyl-CoA. (6Z,9Z,12Z,15Z,18Z)-Tetracosapentaenoyl-CoA + Oxygen <=> (2E,6Z,9Z,12Z,15Z,18Z)-Tetracosahexaenoyl-CoA + Hydrogen peroxide (R07950, EC 1.3.3.6). Catalysed by acyl-CoA oxidase: acox1, acox3.
6) (2E,6Z,9Z,12Z,15Z,18Z)-Tetracosahexaenoyl-CoA => (3R,6Z,9Z,12Z,15Z,18Z)-3-Hydroxytetracosapentaenoyl-CoA. (3R,6Z,9Z,12Z,15Z,18Z)-3-Hydroxytetracosapentaenoyl-CoA <=> (2E,6Z,9Z,12Z,15Z,18Z)-Tetracosahexaenoyl-CoA + H2O (R07951, EC 4.2.1.119). Catalysed by (3R)-3-hydroxyacyl-CoA dehydrogenase / 3a,7a,12a-trihydroxy-5b-cholest-24-enoyl-CoA hydratase / enoyl-CoA hydratase 2: hsd17b4.
7) (3R,6Z,9Z,12Z,15Z,18Z)-3-Hydroxytetracosapentaenoyl-CoA => (6Z,9Z,12Z,15Z,18Z)-3-Oxotetracosapentaenoyl-CoA. (3R,6Z,9Z,12Z,15Z,18Z)-3-Hydroxytetracosapentaenoyl-CoA + NAD+ <=> (6Z,9Z,12Z,15Z,18Z)-3-Oxotetracosapentaenoyl-CoA + NADH + H+ (R07952, EC 1.1.1.-). Catalysed by (3R)-3-hydroxyacyl-CoA dehydrogenase / 3a,7a,12a-trihydroxy-5b-cholest-24-enoyl-CoA hydratase / enoyl-CoA hydratase 2: hsd17b4.
8) (6Z,9Z,12Z,15Z,18Z)-3-Oxotetracosapentaenoyl-CoA => (4Z,7Z,10Z,13Z,16Z)-Docosapentaenoyl-CoA. (4Z,7Z,10Z,13Z,16Z)-Docosapentaenoyl-CoA + Acetyl-CoA <=> CoA + (6Z,9Z,12Z,15Z,18Z)-3-Oxotetracosapentaenoyl-CoA (R07953, EC 2.3.1.16, 2.3.1.176). Catalysed by acetyl-CoA acyltransferase 1: acaa1; sterol carrier protein 2: scp2a.

Heme biosynthesis, animals and fungi, glycine => heme (module M00868, complete in this genome)
1) Glycine <=> 5-Aminolevulinate. Succinyl-CoA + Glycine <=> 5-Aminolevulinate + CoA + CO2 (R00830, EC 2.3.1.37). Catalysed by 5-aminolevulinate synthase: alas1 (111670196), alas2 (111670752), 111672180.
2) 5-Aminolevulinate <=> Porphobilinogen. 2 5-Aminolevulinate <=> Porphobilinogen + 2 H2O (R00036, EC 4.2.1.24). Catalysed by porphobilinogen synthase: alad (111650110).
3) Porphobilinogen <=> Hydroxymethylbilane. 4 Porphobilinogen + H2O <=> Hydroxymethylbilane + 4 Ammonia (R00084, EC 2.5.1.61). Catalysed by hydroxymethylbilane synthase: hmbs (111671346).
4) Hydroxymethylbilane <=> Uroporphyrinogen III. Hydroxymethylbilane <=> Uroporphyrinogen III + H2O (R03165, EC 4.2.1.75). Catalysed by uroporphyrinogen-III synthase: uros (111655233), 111667826.
5) Uroporphyrinogen III <=> Coproporphyrinogen III. Uroporphyrinogen III <=> Coproporphyrinogen III + 4 CO2 (R03197, EC 4.1.1.37). Catalysed by uroporphyrinogen decarboxylase: urod (111653458).
6) Coproporphyrinogen III <=> Protoporphyrinogen IX. Coproporphyrinogen III + Oxygen <=> Protoporphyrinogen IX + 2 CO2 + 2 H2O (R03220, EC 1.3.3.3). Catalysed by coproporphyrinogen III oxidase: cpox (111650167).
7) Protoporphyrinogen IX <=> Protoporphyrin. Protoporphyrinogen IX + 3 Oxygen <=> Protoporphyrin + 3 Hydrogen peroxide (R03222, EC 1.3.3.4). Catalysed by protoporphyrinogen/coproporphyrinogen III oxidase: ppox (111664169).
8) Protoporphyrin <=> Heme. Protoporphyrin + Fe2+ <=> Heme + 2 H+ (R00310, EC 4.98.1.1). Catalysed by protoporphyrin/coproporphyrin ferrochelatase: fech (111659626).

NAD biosynthesis, tryptophan => quinolinate => NAD (module M00912, complete in this genome)
1) L-Tryptophan <=> L-Formylkynurenine. L-Tryptophan + Oxygen <=> L-Formylkynurenine (R00678, EC 1.13.11.11, 1.13.11.52). Catalysed by tryptophan 2,3-dioxygenase: tdo2a (111648247); indoleamine 2,3-dioxygenase: 111649548, 111663420, ido1 (111663848).
2) L-Formylkynurenine <=> L-Kynurenine. L-Formylkynurenine + H2O <=> Formate + L-Kynurenine (R01959, EC 3.5.1.9). Catalysed by arylformamidase: afmid (111666746).
3) L-Kynurenine <=> 3-Hydroxy-L-kynurenine. L-Kynurenine + Oxygen + NADPH + H+ <=> 3-Hydroxy-L-kynurenine + NADP+ + H2O (R01960, EC 1.14.13.9). Catalysed by kynurenine 3-monooxygenase: kmo (111669576).
4) 3-Hydroxy-L-kynurenine <=> 3-Hydroxyanthranilate. 3-Hydroxy-L-kynurenine + H2O <=> 3-Hydroxyanthranilate + L-Alanine (R02668, EC 3.7.1.3). Catalysed by kynureninase: kynu (111670314).
5) 3-Hydroxyanthranilate <=> 2-Amino-3-carboxymuconate semialdehyde. 3-Hydroxyanthranilate + Oxygen <=> 2-Amino-3-carboxymuconate semialdehyde (R02665, EC 1.13.11.6). Catalysed by 3-hydroxyanthranilate 3,4-dioxygenase: haao (111669440).
6) 2-Amino-3-carboxymuconate semialdehyde <=> Quinolinate. Quinolinate + H2O <=> 2-Amino-3-carboxymuconate semialdehyde (R04293). Non-enzymatic.
7) Quinolinate <=> Nicotinate D-ribonucleotide. Nicotinate D-ribonucleotide + Diphosphate + CO2 <=> Quinolinate + 5-Phospho-alpha-D-ribose 1-diphosphate (R03348, EC 2.4.2.19). Catalysed by nicotinate-nucleotide pyrophosphorylase (carboxylating): qprt (111660399).
8) Nicotinate D-ribonucleotide <=> Deamino-NAD+. ATP + Nicotinate D-ribonucleotide <=> Diphosphate + Deamino-NAD+ (R03005, EC 2.7.7.1, 2.7.7.18). Catalysed by nicotinamide mononucleotide adenylyltransferase: nmnat2 (111649847), nmnat1 (111670670), nmnat3 (111671097).
9) Deamino-NAD+ <=> NAD+. ATP + Deamino-NAD+ + L-Glutamine + H2O <=> AMP + Diphosphate + NAD+ + L-Glutamate (R00257, EC 6.3.5.1). Catalysed by NAD+ synthase (glutamine-hydrolysing): nadsyn1 (111669264).

Ubiquinone biosynthesis, eukaryotes, 4-hydroxybenzoate + polyprenyl-PP => ubiquinone (module M00128, complete in this genome)
1) 4-Hydroxybenzoate + all-trans-Polyprenyl diphosphate <=> 4-Hydroxy-3-polyprenylbenzoate. all-trans-Polyprenyl diphosphate + 4-Hydroxybenzoate <=> 4-Hydroxy-3-polyprenylbenzoate + Diphosphate (R05000, EC 2.5.1.39). Catalysed by 4-hydroxybenzoate polyprenyltransferase: coq2 (111651683).
2) 4-Hydroxy-3-polyprenylbenzoate <=> 3,4-Dihydroxy-5-polyprenylbenzoate. 4-Hydroxy-3-polyprenylbenzoate + 2 Reduced [2Fe-2S] ferredoxin + Oxygen + 2 H+ <=> 3,4-Dihydroxy-5-polyprenylbenzoate + 2 Oxidized [2Fe-2S] ferredoxin + H2O (R08770, EC 1.14.15.45). Catalysed by 4-hydroxy-3-polyprenylbenzoate 5-hydroxylase / 2-methoxy-6-polyprenylphenol 4-hydroxylase: coq6 (111663169).
3) 3,4-Dihydroxy-5-polyprenylbenzoate <=> 3-Methoxy-4-hydroxy-5-polyprenylbenzoate. 3,4-Dihydroxy-5-polyprenylbenzoate + S-Adenosyl-L-methionine <=> 3-Methoxy-4-hydroxy-5-polyprenylbenzoate + S-Adenosyl-L-homocysteine (R08771, EC 2.1.1.114). Catalysed by polyprenyldihydroxybenzoate methyltransferase / 3-demethylubiquinol 3-O-methyltransferase: coq3 (111658045).
4) 3-Methoxy-4-hydroxy-5-polyprenylbenzoate <=> 2-Polyprenyl-6-methoxyphenol. 3-Methoxy-4-hydroxy-5-polyprenylbenzoate <=> 2-Polyprenyl-6-methoxyphenol + CO2 (R08772, EC 4.1.1.130). Catalysed by 4-hydroxy-3-methoxy-5-polyprenylbenzoate decarboxylase: coq4 (111664874).
5) 2-Polyprenyl-6-methoxyphenol <=> 2-Methoxy-6-all-trans-polyprenyl-1,4-benzoquinol. 2-Polyprenyl-6-methoxyphenol + 2 Reduced [2Fe-2S] ferredoxin + Oxygen + 2 H+ <=> 2-Methoxy-6-all-trans-polyprenyl-1,4-benzoquinol + 2 Oxidized [2Fe-2S] ferredoxin + H2O (R13426, EC 1.14.15.46). Catalysed by 4-hydroxy-3-polyprenylbenzoate 5-hydroxylase / 2-methoxy-6-polyprenylphenol 4-hydroxylase: coq6.
6) 2-Methoxy-6-all-trans-polyprenyl-1,4-benzoquinol <=> 5-Methoxy-2-methyl-3-(all-trans-polyprenyl)benzene-1,4-diol. S-Adenosyl-L-methionine + 2-Methoxy-6-all-trans-polyprenyl-1,4-benzoquinol <=> S-Adenosyl-L-homocysteine + 5-Methoxy-2-methyl-3-(all-trans-polyprenyl)benzene-1,4-diol (R09737, EC 2.1.1.201). Catalysed by 2-methoxy-6-polyprenyl-1,4-benzoquinol methylase: coq5 (111663098).
7) 5-Methoxy-2-methyl-3-(all-trans-polyprenyl)benzene-1,4-diol => 2-Polyprenyl-3-methyl-6-methoxy-1,4-benzoquinone. Reaction R13456. No gene is listed for this step.
8) 2-Polyprenyl-3-methyl-6-methoxy-1,4-benzoquinone <=> 2-Polyprenyl-3-methyl-5-hydroxy-6-methoxy-1,4-benzoquinone. 2-Polyprenyl-3-methyl-6-methoxy-1,4-benzoquinone + NADH + Oxygen <=> 2-Polyprenyl-3-methyl-5-hydroxy-6-methoxy-1,4-benzoquinone + NAD+ + H2O (R13408, EC 1.14.13.253). Catalysed by 3-demethoxyubiquinone 3-hydroxylase (NADH): coq7 (111666627).
9) 2-Polyprenyl-3-methyl-5-hydroxy-6-methoxy-1,4-benzoquinone <=> Ubiquinone. 2-Polyprenyl-3-methyl-5-hydroxy-6-methoxy-1,4-benzoquinone + S-Adenosyl-L-methionine <=> Ubiquinone + S-Adenosyl-L-homocysteine (R08781, EC 2.1.1.64). Catalysed by polyprenyldihydroxybenzoate methyltransferase / 3-demethylubiquinol 3-O-methyltransferase: coq3.

Tryptophan metabolism, tryptophan => kynurenine => 2-aminomuconate (module M00038, complete in this genome)
1) L-Tryptophan <=> L-Formylkynurenine. Reaction R00678 (tdo2a, 111649548, 111663420, ido1), as in step 1 of module M00912.
2) L-Formylkynurenine <=> L-Kynurenine. Reaction R01959 (afmid), as in step 2 of module M00912.
3) L-Kynurenine <=> 3-Hydroxy-L-kynurenine. Reaction R01960 (kmo), as in step 3 of module M00912.
4) 3-Hydroxy-L-kynurenine <=> 3-Hydroxyanthranilate. Reaction R02668 (kynu), as in step 4 of module M00912.
5) 3-Hydroxyanthranilate <=> 2-Amino-3-carboxymuconate semialdehyde. Reaction R02665 (haao), as in step 5 of module M00912.
6) 2-Amino-3-carboxymuconate semialdehyde <=> 2-Aminomuconate semialdehyde. 2-Amino-3-carboxymuconate semialdehyde <=> 2-Aminomuconate semialdehyde + CO2 (R04323, EC 4.1.1.45). Catalysed by aminocarboxymuconate-semialdehyde decarboxylase: acmsd (111667403).
7) 2-Aminomuconate semialdehyde <=> 2-Aminomuconate. 2-Aminomuconate semialdehyde + NAD+ + H2O <=> 2-Aminomuconate + H+ + NADH (R03889, EC 1.2.1.32). Catalysed by aminomuconate-semialdehyde dehydrogenase: aldh8a1 (111651213).

C5 isoprenoid biosynthesis, mevalonate pathway (module M00095, complete in this genome)
1) Acetyl-CoA <=> Acetoacetyl-CoA. Reaction R00238 (acat2, acat1, acaa2, hadhb, acaa1), as in step 28 of module M00087.
2) Acetoacetyl-CoA + Acetyl-CoA <=> (S)-3-Hydroxy-3-methylglutaryl-CoA. (S)-3-Hydroxy-3-methylglutaryl-CoA + CoA <=> Acetyl-CoA + H2O + Acetoacetyl-CoA (R01978, EC 2.3.3.10). Catalysed by hydroxymethylglutaryl-CoA synthase: hmgcs1 (111659632).
3) (S)-3-Hydroxy-3-methylglutaryl-CoA <=> (R)-Mevalonate. (R)-Mevalonate + CoA + 2 NADP+ <=> (S)-3-Hydroxy-3-methylglutaryl-CoA + 2 NADPH + 2 H+ (R02082, EC 1.1.1.34). Catalysed by hydroxymethylglutaryl-CoA reductase (NADPH): hmgcra (111647996), 111666845.
4) (R)-Mevalonate <=> (R)-5-Phosphomevalonate. ATP + (R)-Mevalonate <=> ADP + (R)-5-Phosphomevalonate (R02245, EC 2.7.1.36). Catalysed by mevalonate kinase: mvk (111660282).
5) (R)-5-Phosphomevalonate <=> (R)-5-Diphosphomevalonate. ATP + (R)-5-Phosphomevalonate <=> ADP + (R)-5-Diphosphomevalonate (R03245, EC 2.7.4.2). Catalysed by phosphomevalonate kinase: pmvk (111649953), 111670549.
6) (R)-5-Diphosphomevalonate <=> Isopentenyl diphosphate. ATP + (R)-5-Diphosphomevalonate <=> ADP + Orthophosphate + Isopentenyl diphosphate + CO2 (R01121, EC 4.1.1.33). Catalysed by diphosphomevalonate decarboxylase: mvda (111646278).
7) Isopentenyl diphosphate <=> Dimethylallyl diphosphate (R01123, EC 5.3.3.2). Catalysed by isopentenyl-diphosphate Delta-isomerase: idi1 (111659832).

Purine degradation, xanthine => urea (module M00546, complete in this genome)
1) Xanthine <=> Urate. Reaction R02103 (xdh), as in step 7 of module M00958. Alternatively: Reaction R02107 (xdh), as in step 7 of module M00958.
2) Urate <=> 5-Hydroxyisourate. Urate + Oxygen + H2O <=> 5-Hydroxyisourate + Hydrogen peroxide (R02106, EC 1.7.3.3). Catalysed by urate oxidase: uox (111658501).
3) 5-Hydroxyisourate <=> 5-Hydroxy-2-oxo-4-ureido-2,5-dihydro-1H-imidazole-5-carboxylate. 5-Hydroxyisourate + H2O <=> 5-Hydroxy-2-oxo-4-ureido-2,5-dihydro-1H-imidazole-5-carboxylate (R06601, EC 3.5.2.17). Catalysed by 5-hydroxyisourate hydrolase: uraha (111646284), 111647392.
4) 5-Hydroxy-2-oxo-4-ureido-2,5-dihydro-1H-imidazole-5-carboxylate <=> (S)-Allantoin. 5-Hydroxy-2-oxo-4-ureido-2,5-dihydro-1H-imidazole-5-carboxylate <=> (S)-Allantoin + CO2 (R06604, EC 4.1.1.97). Catalysed by 2-oxo-4-hydroxy-4-carboxy-5-ureidoimidazoline decarboxylase: urad (111662948).
5) (S)-Allantoin <=> Allantoate. (S)-Allantoin + H2O <=> Allantoate (R02425, EC 3.5.2.5). Catalysed by allantoinase: 111669609.
6) Allantoate <=> Urea. Allantoate + H2O <=> (S)-Ureidoglycolate + Urea (R02422, EC 3.5.3.4). Catalysed by allantoicase: allc (111645208).

Steroid hormone biosynthesis, cholesterol => pregnenolone => progesterone (module M00107, complete in this genome)
1) Cholesterol <=> 20alpha-Hydroxycholesterol. Cholesterol + Oxygen + 2 H+ + 2 Reduced adrenal ferredoxin <=> 20alpha-Hydroxycholesterol + H2O + 2 Oxidized adrenal ferredoxin (R01454, EC 1.14.15.6). Catalysed by cholesterol monooxygenase (side-chain-cleaving): 111666903.
2) 20alpha-Hydroxycholesterol <=> 20alpha,22beta-Dihydroxycholesterol. 20alpha-Hydroxycholesterol + Oxygen + 2 Reduced adrenal ferredoxin + 2 H+ <=> 20alpha,22beta-Dihydroxycholesterol + H2O + 2 Oxidized adrenal ferredoxin (R04854, EC 1.14.15.6). Catalysed by cholesterol monooxygenase (side-chain-cleaving): 111666903.
3) From the substrate of step 1: Cholesterol <=> 22(R)-Hydroxycholesterol. Cholesterol + Oxygen + 2 Reduced adrenal ferredoxin + 2 H+ <=> 22(R)-Hydroxycholesterol + H2O + 2 Oxidized adrenal ferredoxin (R02723, EC 1.14.15.6). Catalysed by cholesterol monooxygenase (side-chain-cleaving): 111666903.
4) 22(R)-Hydroxycholesterol <=> 20alpha,22beta-Dihydroxycholesterol. 22(R)-Hydroxycholesterol + Oxygen + 2 Reduced adrenal ferredoxin + 2 H+ <=> 20alpha,22beta-Dihydroxycholesterol + H2O + 2 Oxidized adrenal ferredoxin (R04855, EC 1.14.15.6). Catalysed by cholesterol monooxygenase (side-chain-cleaving): 111666903.
5) 20alpha,22beta-Dihydroxycholesterol <=> Pregnenolone. 20alpha,22beta-Dihydroxycholesterol + Oxygen + 2 Reduced adrenal ferredoxin + 2 H+ <=> 4-Methylpentanal + Pregnenolone + 2 H2O + 2 Oxidized adrenal ferredoxin (R03933, EC 1.14.15.6). Catalysed by cholesterol monooxygenase (side-chain-cleaving): 111666903.
6) Pregnenolone <=> Progesterone. Pregnenolone + NAD+ <=> Progesterone + NADH + H+ (R02216, EC 1.1.1.145, 5.3.3.1). Catalysed by 3beta-hydroxy-Delta5-steroid dehydrogenase / steroid Delta-isomerase: hsd3b1 (111652102).

C19/C18-Steroid hormone biosynthesis, pregnenolone => androstenedione => estrone (module M00110, complete in this genome)
1) Pregnenolone <=> 17alpha-Hydroxypregnenolone. Pregnenolone + [Reduced NADPH---hemoprotein reductase] + Oxygen <=> 17alpha-Hydroxypregnenolone + [Oxidized NADPH---hemoprotein reductase] + H2O (R03783, EC 1.14.14.19). Catalysed by steroid 17alpha-monooxygenase / 17alpha-hydroxyprogesterone deacetylase: cyp17a2 (111661066), cyp17a1 (111669513).
2) 17alpha-Hydroxypregnenolone <=> Dehydroepiandrosterone. 17alpha-Hydroxypregnenolone + [Reduced NADPH---hemoprotein reductase] + Oxygen <=> Dehydroepiandrosterone + Acetate + [Oxidized NADPH---hemoprotein reductase] + H2O (R08517, EC 1.14.14.32). Catalysed by steroid 17alpha-monooxygenase / 17alpha-hydroxyprogesterone deacetylase: cyp17a2, cyp17a1.
3) Dehydroepiandrosterone <=> Androstenedione. Dehydroepiandrosterone + NAD+ <=> Androstenedione + NADH + H+ (R01837, EC 1.1.1.145, 5.3.3.1). Catalysed by 3beta-hydroxy-Delta5-steroid dehydrogenase / steroid Delta-isomerase: hsd3b1.
4) Androstenedione <=> 19-Hydroxyandrost-4-ene-3,17-dione. Androstenedione + [Reduced NADPH---hemoprotein reductase] + Oxygen <=> 19-Hydroxyandrost-4-ene-3,17-dione + [Oxidized NADPH---hemoprotein reductase] + H2O (R01840, EC 1.14.14.14). Catalysed by aromatase: cyp19a1a (111656853), 111666923.
5) 19-Hydroxyandrost-4-ene-3,17-dione <=> 19-Oxoandrost-4-ene-3,17-dione. 19-Hydroxyandrost-4-ene-3,17-dione + [Reduced NADPH---hemoprotein reductase] + Oxygen <=> 19-Oxoandrost-4-ene-3,17-dione + [Oxidized NADPH---hemoprotein reductase] + 2 H2O (R04759, EC 1.14.14.14). Catalysed by aromatase: cyp19a1a, 111666923.
6) 19-Oxoandrost-4-ene-3,17-dione <=> Estrone. 19-Oxoandrost-4-ene-3,17-dione + Oxygen + [Reduced NADPH---hemoprotein reductase] <=> Estrone + Formate + [Oxidized NADPH---hemoprotein reductase] + H2O (R02351, EC 1.14.14.14). Catalysed by aromatase: cyp19a1a, 111666923.

Pyrimidine degradation, uracil => beta-alanine, thymine => 3-aminoisobutanoate (module M00046, complete in this genome)
1) Uracil <=> 5,6-Dihydrouracil. 5,6-Dihydrouracil + NADP+ <=> Uracil + NADPH + H+ (R00978, EC 1.3.1.2). Catalysed by dihydropyrimidine dehydrogenase (NADP+): dpydb (111650603).
2) 5,6-Dihydrouracil <=> 3-Ureidopropionate. 5,6-Dihydrouracil + H2O <=> 3-Ureidopropionate (R02269, EC 3.5.2.2). Catalysed by dihydropyrimidinase: dpys (111658136).
3) 3-Ureidopropionate <=> beta-Alanine. 3-Ureidopropionate + H2O <=> beta-Alanine + CO2 + Ammonia (R00905, EC 3.5.1.6). Catalysed by beta-ureidopropionase: upb1 (111647985).
4) New starting compound: Thymine <=> (R)-5,6-Dihydrothymine. (R)-5,6-Dihydrothymine + NADP+ <=> Thymine + NADPH + H+ (R01415, EC 1.3.1.2). Catalysed by dihydropyrimidine dehydrogenase (NADP+): dpydb.
5) (R)-5,6-Dihydrothymine <=> (R)-3-Ureidoisobutyrate. (R)-5,6-Dihydrothymine + H2O <=> (R)-3-Ureidoisobutyrate (R03055, EC 3.5.2.2). Catalysed by dihydropyrimidinase: dpys.
6) (R)-3-Ureidoisobutyrate <=> (R)-3-Amino-2-methylpropanoate. (R)-3-Ureidoisobutyrate + H2O <=> (R)-3-Amino-2-methylpropanoate + CO2 + Ammonia (R04666, EC 3.5.1.6). Catalysed by beta-ureidopropionase: upb1.

Tyrosine degradation, tyrosine => homogentisate (module M00044, complete in this genome)
1) L-Tyrosine <=> 3-(4-Hydroxyphenyl)pyruvate. L-Tyrosine + 2-Oxoglutarate <=> 3-(4-Hydroxyphenyl)pyruvate + L-Glutamate (R00734, EC 2.6.1.1, 2.6.1.5). Catalysed by tyrosine aminotransferase: tat; aspartate aminotransferase, cytoplasmic: got1l1 (111644964), got1 (111654659), 111656203; aspartate aminotransferase, mitochondrial: got2 (111646268). Alternatively: L-Tyrosine + H2O + Oxygen <=> 3-(4-Hydroxyphenyl)pyruvate + Ammonia + Hydrogen peroxide (R00729, EC 1.4.3.2). Catalysed by L-amino-acid oxidase: 111652095, 111652096, il4i1 (111671319).
2) 3-(4-Hydroxyphenyl)pyruvate <=> Homogentisate. 3-(4-Hydroxyphenyl)pyruvate + Oxygen <=> Homogentisate + CO2 (R02521, EC 1.13.11.27). Catalysed by 4-hydroxyphenylpyruvate dioxygenase: hpdb (111644885), hpda (111663829).
3) Homogentisate <=> 4-Maleylacetoacetate. Homogentisate + Oxygen <=> 4-Maleylacetoacetate (R02519, EC 1.13.11.5). Catalysed by homogentisate 1,2-dioxygenase: hgd (111662906).
4) 4-Maleylacetoacetate <=> 4-Fumarylacetoacetate (R03181, EC 5.2.1.2). Catalysed by maleylacetoacetate isomerase: gstz1 (111663165).
5) 4-Fumarylacetoacetate <=> Acetoacetate + Fumarate. Acetoacetate + Fumarate <=> 4-Fumarylacetoacetate + H2O (R01364, EC 3.7.1.2). Catalysed by fumarylacetoacetase: fah (111644380).

Tetrahydrobiopterin biosynthesis, GTP => BH4 (module M00842, complete in this genome)
1) GTP <=> Formamidopyrimidine nucleoside triphosphate. GTP + H2O <=> Formamidopyrimidine nucleoside triphosphate (R00428, EC 3.5.4.16). Catalysed by GTP cyclohydrolase IA: gch1 (111654705), gch2 (111655215).
2) Formamidopyrimidine nucleoside triphosphate <=> 2,5-Diaminopyrimidine nucleoside triphosphate. Formamidopyrimidine nucleoside triphosphate + H2O <=> 2,5-Diaminopyrimidine nucleoside triphosphate + Formate (R05046, EC 3.5.4.16). Catalysed by GTP cyclohydrolase IA: gch1, gch2.
3) 2,5-Diaminopyrimidine nucleoside triphosphate <=> 2,5-Diamino-6-(5'-triphosphoryl-3',4'-trihydroxy-2'-oxopentyl)-amino-4-oxopyrimidine (R05048, EC 3.5.4.16). Catalysed by GTP cyclohydrolase IA: gch1, gch2.
4) 2,5-Diamino-6-(5'-triphosphoryl-3',4'-trihydroxy-2'-oxopentyl)-amino-4-oxopyrimidine <=> 7,8-Dihydroneopterin 3'-triphosphate. 7,8-Dihydroneopterin 3'-triphosphate + H2O <=> 2,5-Diamino-6-(5'-triphosphoryl-3',4'-trihydroxy-2'-oxopentyl)-amino-4-oxopyrimidine (R04639, EC 3.5.4.16). Catalysed by GTP cyclohydrolase IA: gch1, gch2.
5) 7,8-Dihydroneopterin 3'-triphosphate <=> 6-Pyruvoyltetrahydropterin. 7,8-Dihydroneopterin 3'-triphosphate <=> 6-Pyruvoyltetrahydropterin + Triphosphate (R04286, EC 4.2.3.12). Catalysed by 6-pyruvoyltetrahydropterin/6-carboxytetrahydropterin synthase: pts (111650306), 111652555.
6) 6-Pyruvoyltetrahydropterin <=> Tetrahydrobiopterin. Tetrahydrobiopterin + 2 NADP+ <=> 6-Pyruvoyltetrahydropterin + 2 NADPH + 2 H+ (R08208, EC 1.1.1.153). Catalysed by sepiapterin reductase: sprb (111645140), spr (111648063).

Pyrimidine deoxyribonucleotide biosynthesis, UDP => dTTP (module M00938, complete in this genome)
1) UDP <=> dUDP. Reaction R02018 (111653898, 111654130, rrm2b, 111672555, rrm2), as in step 7 of module M00053.
2) dUDP <=> dUTP. Reaction R02331 (nme4, nme3, 111649501, nme6, nme7, 111661638, ak9, 111653262), as in step 8 of module M00053.
3) dUTP <=> dUMP. dUTP + H2O <=> dUMP + Diphosphate (R02100, EC 3.6.1.23). Catalysed by dUTP diphosphatase: dut (111661148).
4) dUMP <=> dTMP. dUMP + 5,10-Methylenetetrahydrofolate <=> Dihydrofolate + dTMP (R02101, EC 2.1.1.45). Catalysed by thymidylate synthase: 111646795, tyms (111665162).
5) dTMP <=> dTDP. ATP + dTMP <=> ADP + dTDP (R02094, EC 2.7.4.9). Catalysed by dTMP kinase: dtymk (111669601).
6) dTDP <=> dTTP. ATP + dTDP <=> ADP + dTTP (R02093, EC 2.7.4.6). Catalysed by nucleoside-diphosphate kinase: nme4, nme3, 111649501, nme6, nme7, 111661638; adenylate/nucleoside-diphosphate kinase: ak9, 111653262.

C19-Steroid hormone biosynthesis, pregnenolone => testosterone => dihydrotestosterone (module M00976, complete in this genome)
1) Pregnenolone <=> 17alpha-Hydroxypregnenolone. Reaction R03783 (cyp17a2, cyp17a1), as in step 1 of module M00110.
2) 17alpha-Hydroxypregnenolone <=> Dehydroepiandrosterone. Reaction R08517 (cyp17a2, cyp17a1), as in step 2 of module M00110.
3) Dehydroepiandrosterone <=> Androstenedione. Reaction R01837 (hsd3b1), as in step 3 of module M00110.
4) Androstenedione <=> Testosterone. Testosterone + NAD+ <=> Androstenedione + NADH + H+ (R01836, EC 1.1.1.239). Catalysed by 17beta-estradiol 17-dehydrogenase / 3alpha(17beta)-hydroxysteroid dehydrogenase (NAD+): hsd17b2 (111647408); 17beta-estradiol 17-dehydrogenase / 3alpha(17beta)-hydroxysteroid dehydrogenase (NAD+) / 3-oxoacyl-[acyl-carrier protein] reductase alpha subunit: hsd17b8 (111661174). Alternatively: Testosterone + NADP+ <=> Androstenedione + NADPH + H+ (R01838, EC 1.1.1.64). Catalysed by testosterone 17beta-dehydrogenase (NADP+): hsd17b3 (111644624).
5) Testosterone <=> Dihydrotestosterone. Dihydrotestosterone + NADP+ <=> Testosterone + NADPH + H+ (R02497, EC 1.3.1.22). Catalysed by 3-oxo-5-alpha-steroid 4-dehydrogenase 1: srd5a1 (111671428); 3-oxo-5-alpha-steroid 4-dehydrogenase 2: srd5a2b (111658927), 111672886; 3-oxo-5-alpha-steroid 4-dehydrogenase 3 / polyprenol reductase: srd5a3 (111644347).

C21-Steroid hormone biosynthesis, progesterone => cortisol/cortisone (module M00109, complete in this genome)
1) Progesterone <=> 17alpha-Hydroxyprogesterone. Progesterone + [Reduced NADPH---hemoprotein reductase] + Oxygen <=> 17alpha-Hydroxyprogesterone + [Oxidized NADPH---hemoprotein reductase] + H2O (R02211, EC 1.14.14.19). Catalysed by steroid 17alpha-monooxygenase / 17alpha-hydroxyprogesterone deacetylase: cyp17a2, cyp17a1.
2) 17alpha-Hydroxyprogesterone <=> 11-Deoxycortisol. 17alpha-Hydroxyprogesterone + [Reduced NADPH---hemoprotein reductase] + Oxygen <=> 11-Deoxycortisol + [Oxidized NADPH---hemoprotein reductase] + H2O (R03326, EC 1.14.14.16). Catalysed by steroid 21-monooxygenase: cyp21a2 (111668816).
3) 11-Deoxycortisol <=> Cortisol. 11-Deoxycortisol + 2 Reduced ferredoxin + Oxygen + 2 H+ <=> Cortisol + 2 Oxidized ferredoxin + H2O (R02843, EC 1.14.15.4). Catalysed by steroid 11beta-monooxygenase: cyp11c1 (111652162).
4) Cortisol <=> Cortisone. Cortisol + NAD+ <=> Cortisone + NADH + H+ (R02834, EC 1.1.1.-). Catalysed by corticosteroid 11-beta-dehydrogenase isozyme 2: hsd11b2 (111652849). Alternatively: Cortisol + NADP+ <=> Cortisone + NADPH + H+ (R02836, EC 1.1.1.146). Catalysed by corticosteroid 11-beta-dehydrogenase isozyme 1: hsd11b1la (111657468).

Urea cycle (module M00029, complete in this genome)
1) Ammonia <=> Carbamoyl phosphate. 2 ATP + Ammonia + CO2 + H2O <=> 2 ADP + Orthophosphate + Carbamoyl phosphate (R00149, EC 6.3.4.16). Catalysed by carbamoyl-phosphate synthase (ammonia): cps1 (111662716).
2) Carbamoyl phosphate + L-Ornithine <=> L-Citrulline. Carbamoyl phosphate + L-Ornithine <=> Orthophosphate + L-Citrulline (R01398, EC 2.1.3.3). Catalysed by ornithine carbamoyltransferase: otc (111662043).
3) L-Citrulline + L-Aspartate <=> N-(L-Arginino)succinate. ATP + L-Citrulline + L-Aspartate <=> AMP + Diphosphate + N-(L-Arginino)succinate (R01954, EC 6.3.4.5). Catalysed by argininosuccinate synthase: ass1 (111664832).
4) N-(L-Arginino)succinate <=> L-Arginine + Fumarate. N-(L-Arginino)succinate <=> Fumarate + L-Arginine (R01086, EC 4.3.2.1). Catalysed by argininosuccinate lyase: asl (111647477).
5) L-Arginine <=> L-Ornithine + Urea. L-Arginine + H2O <=> L-Ornithine + Urea (R00551, EC 3.5.3.1). Catalysed by arginase: arg2 (111646803), arg1 (111657045), 111670607.

Guanine ribonucleotide biosynthesis, IMP => GDP,GTP (module M00050, complete in this genome)
1) IMP <=> Xanthosine 5'-phosphate. IMP + NAD+ + H2O <=> Xanthosine 5'-phosphate + NADH + H+ (R01130, EC 1.1.1.205). Catalysed by IMP dehydrogenase: impdh1a (111653377), impdh1b (111656472), impdh2 (111666388).
2) Xanthosine 5'-phosphate <=> GMP. ATP + Xanthosine 5'-phosphate + Ammonia <=> AMP + Diphosphate + GMP (R01230, EC 6.3.5.2). Catalysed by GMP synthase (glutamine-hydrolysing): gmps (111654563). Alternatively: ATP + Xanthosine 5'-phosphate + L-Glutamine + H2O <=> AMP + Diphosphate + GMP + L-Glutamate (R01231, EC 6.3.5.2). Catalysed by GMP synthase (glutamine-hydrolysing): gmps.
3) GMP <=> GDP. ATP + GMP <=> ADP + GDP (R00332, EC 2.7.4.8). Catalysed by guanylate kinase: guk1b (111650179), guk1a (111653289).
